1807756.0 (lanl/friendlyNets): Galactose metabolism
Organism: Bacteroidales bacterium H8
7 reactions and 8 genes.
The model file names no subsystems; reactions are grouped by the subsystem or pathway that their identifiers have in BiGG, VMH, KEGG or MetaCyc, so a group may be only a fragment of its pathway.

- D-Tagatose 6-phosphate + ATP => D-Tagatose 1,6-biphosphate + ADP + H+ in the cytosol. ATP:D-tagatose-6-phosphate 1-phosphotransferase (EC 2.7.1.11, 2.7.1.144, 2.7.1.56), encoded by MDA3821417.1 or MDA3823722.1 or MDA3822058.1.
- UDP-glucose <=> UDP-galactose in the cytosol. UDPglucose 4-epimerase (EC 5.1.3.2), encoded by MDA3821081.1.
- Stachyose + H2O => Galactose + Melitose in the cytosol. a-galactosidase (stachyose) (EC 3.2.1.22), encoded by MDA3821347.1 or MDA3821156.1.
- Melibiose + H2O <=> D-Glucose + Galactose in the cytosol. melibiose galactohydrolase (EC 3.2.1.22), encoded by MDA3821347.1 or MDA3821156.1.
- ATP + Galactose => D-Galactose 1-phosphate + ADP + H+ in the cytosol. ATP:D-galactose 1-phosphotransferase (EC 2.7.1.6), encoded by MDA3823333.1 or MDA3823677.1.
- Melitose + H2O => Sucrose + Galactose in the cytosol. Raffinose galactohydrolase (EC 3.2.1.22), encoded by MDA3821347.1 or MDA3821156.1.
- Manninotriose + H2O => Galactose + Melibiose in the cytosol. rxn03838 (EC 3.2.1.22), encoded by MDA3821347.1 or MDA3821156.1.

Genes: MDA3821417.1, MDA3823722.1, MDA3822058.1, MDA3821081.1, MDA3821347.1, MDA3821156.1, MDA3823333.1, MDA3823677.1